phosphopantothenate biosynthesis I in an organism or community that the file does not name
Subsystem of GCA_010669225.1 (dienerlab/2026_strain_course), a genome-scale metabolic model of an organism or community that the file does not name. It holds 6 reactions and 3 genes.

reaction | equation | compartment | EC | gene rule | PMID
rxn00905_c0: 2-dehydropantoate formaldehyde-lyase (3-methyl-2-oxobutanoate-forming) | 3-Methyl-2-oxobutanoate + Formaldehyde => 2-Dehydropantoate | cytosol | 2.1.2.11 | CP048627_1_424 | -
rxn00912_c0: 5,10-Methylenetetrahydrofolate:3-methyl-2-oxobutanoate hydroxymethyltransferase | H2O + 5-10-Methylenetetrahydrofolate + 3-Methyl-2-oxobutanoate <=> Tetrahydrofolate + 2-Dehydropantoate | cytosol | 2.1.2.11 | CP048627_1_424 | -
rxn01791_c0: (R)-Pantoate:beta-alanine ligase (AMP-forming) | ATP + beta-Alanine + Pantoate => PPi + 2 H+ + AMP + PAN | cytosol | 6.3.2.1 | CP048627_1_1960 | -
rxn12510_c0: ATP:pantothenate 4'-phosphotransferase | ATP + PAN => H+ + ADP + 4-phosphopantothenate | cytosol | 2.7.1.33 | CP048627_1_1682 | -
rxn02128_c0: ATP:pantothenate 4'-phosphotransferase | ATP + Pantetheine => H+ + ADP + Phosphopantetheine | cytosol | 2.7.1.33 | CP048627_1_1682 | -
rxn03047_c0: ATP:pantothenate 4'-phosphotransferase | ATP + N-Pantothenoylcysteine => H+ + ADP + (R)-4'-Phosphopantothenoyl-L-cysteine | cytosol | 2.7.1.33 | CP048627_1_1682 | -

Genes: CP048627_1_424, CP048627_1_1960, CP048627_1_1682